One subsystem of EMBL GEMs Streptococcus parasanguinis ATCC 15912, a genome-scale metabolic model of Streptococcus parasanguinis ATCC 15912: 5 reactions and 3 genes.
The model file names no subsystems; reactions are grouped by the subsystem or pathway that their identifiers have in BiGG, VMH, KEGG or MetaCyc, so a group may be only a fragment of its pathway.

reaction | equation | compartment | EC | gene rule | PMID
DCMP deaminase | DCMP + H+ + H2O <=> DUMP + Ammonium | cytosol | 3.5.4.12 | WP_003015735.1 | -
Pyrimidine-nucleoside phosphorylase (cytosine) | Cytosine + Alpha-D-Ribose 1-phosphate => Cytidine + Phosphate | cytosol | 2.4.2.2 | HMPREF0833_RS03310 [WP_013903697_1] | -
ITP:cytidine 5'-phosphotransferase | Cytidine + ITP => CMP + H+ + IDP | cytosol | 2.7.1.48 | udk [WP_003002524_1] | -
Pyruvate kinase(5) | H+ + IDP + Phosphoenolpyruvate => ITP + Pyruvate | cytosol | 2.7.1.40 | - | -
Uridine kinase (ITP:Uridine) | ITP + Uridine => H+ + IDP + UMP | cytosol | 2.7.1.48 | udk [WP_003002524_1] | -

Subsystem: Pyrimidine metabolism